One subsystem of EMBL GEMs Desulfitobacterium hafniense DCB 2, a genome-scale metabolic model of Desulfitobacterium hafniense DCB 2: 134 reactions and 100 genes.
The model file names no subsystems; reactions are grouped by the subsystem or pathway that their identifiers have in BiGG, VMH, KEGG or MetaCyc, so a group may be only a fragment of its pathway.

- Apoprotein + CoA => Acyl carrier protein + H+ + Adenosine 3',5'-bisphosphate in the cytosol. Acyl-carrier protein synthase (EC 2.7.8.7), encoded by WP_015943369.1.
- Chorismate + L-Glutamine => 4-amino-4-deoxychorismate + L-Glutamate in the cytosol. 4-amino-4-deoxychorismate synthase (EC 2.6.1.85), encoded by WP_015945186.1 and WP_015945187.1.
- 4-amino-4-deoxychorismate => 4-Aminobenzoate + H+ + Pyruvate in the cytosol. 4-aminobenzoate synthase (EC 4.1.3.38), encoded by WP_015944665.1 or WP_015945220.1.
- 4-Aminobenzoate + 6-hydroxymethyl-dihydropterin pyrophosphate => Dihydropteroate + Diphosphate in the cytosol. Dihydropteroate synthase (EC 2.5.1.15), encoded by WP_005809746.1.
- ATP + Dihydropteroate + L-Glutamate => ADP + 7,8-Dihydrofolate + H+ + Phosphate in the cytosol. Dihydrofolate synthase (EC 6.3.2.17), encoded by WP_015945179.1.
- 7,8-Dihydrofolate + H+ + NADPH <=> NADP+ + 5,6,7,8-Tetrahydrofolate in the cytosol. Dihydrofolate reductase (EC 1.5.1.3), no gene assigned.
- Glyceraldehyde 3-phosphate + H+ + Pyruvate => CO2 + 1-deoxy-D-xylulose 5-phosphate in the cytosol. 1-deoxy-D-xylulose 5-phosphate synthase (EC 2.2.1.7), encoded by WP_005810949.1.
- 1-deoxy-D-xylulose 5-phosphate + H+ + NADPH => 2-C-methyl-D-erythritol 4-phosphate + NADP+ in the cytosol. 1-deoxy-D-xylulose reductoisomerase (EC 1.1.1.267), encoded by WP_015944739.1.
- 2-C-methyl-D-erythritol 4-phosphate + CTP + H+ => 4-(cytidine 5'-diphospho)-2-C-methyl-D-erythritol + Diphosphate in the cytosol. 2-C-methyl-D-erythritol 4-phosphate cytidylyltransferase (EC 2.7.7.60), encoded by WP_015942744.1.
- 4-(cytidine 5'-diphospho)-2-C-methyl-D-erythritol + ATP => 2-phospho-4-(cytidine 5'-diphospho)-2-C-methyl-D-erythritol + ADP + H+ in the cytosol. 4-(cytidine 5'-diphospho)-2-C-methyl-D-erythritol kinase (EC 2.7.1.148), encoded by WP_015942564.1.
- 2-phospho-4-(cytidine 5'-diphospho)-2-C-methyl-D-erythritol => 2-C-methyl-D-erythritol 2,4-cyclodiphosphate + CMP in the cytosol. 2-C-methyl-D-erythritol 2,4-cyclodiphosphate synthase (EC 4.6.1.12), encoded by WP_011459082.1.
- 2-C-methyl-D-erythritol 2,4-cyclodiphosphate + NADH => 1-hydroxy-2-methyl-2-(E)-butenyl 4-diphosphate + H2O + NAD+ in the cytosol. 2C-methyl-D-erythritol 2,4 cyclodiphosphate dehydratase, encoded by WP_011462273.1.
- H+ + 1-hydroxy-2-methyl-2-(E)-butenyl 4-diphosphate + NADH => Dimethylallyl diphosphate + H2O + NAD+ in the cytosol. 1-hydroxy-2-methyl-2-(E)-butenyl 4-diphosphate reductase (dmpp) (EC 1.17.1.2), encoded by WP_015944583.1.
- Dimethylallyl diphosphate + Isopentenyl diphosphate => Geranyl diphosphate + Diphosphate in the cytosol. Dimethylallyltranstransferase (EC 2.5.1.1), encoded by WP_005814937.1 or WP_015944455.1 or WP_041271985.1.
- Geranyl diphosphate + Isopentenyl diphosphate => Farnesyl diphosphate + Diphosphate in the cytosol. Geranyltranstransferase (EC 2.5.1.10), encoded by WP_005814937.1 or WP_015944455.1 or WP_041271985.1.
- Farnesyl diphosphate + 5 Isopentenyl diphosphate => All-trans-Octaprenyl diphosphate + 5 Diphosphate in the cytosol. Octaprenyl pyrophosphate synthase (EC 2.5.1.90), no gene assigned.
- 1,4-Dihydroxy-2-naphthoate + All-trans-Octaprenyl diphosphate => 2-Demethylmenaquinone 8 + CO2 + H+ + Diphosphate in the cytosol. 1,4-dihydroxy-2-naphthoate octaprenyltransferase, no gene assigned.
- 2-Demethylmenaquinone 8 + S-Adenosyl-L-methionine => S-Adenosyl-L-homocysteine + H+ + Menaquinone 8 in the cytosol. S-adenosylmethione:2-demethylmenaquinone methyltransferase, encoded by WP_005810987.1.
- L-Aspartate + Menaquinone 8 => H+ + Iminoaspartate + Menaquinol 8 in the cytosol. L-aspartate oxidase, encoded by WP_015942602.1.
- Dihydroxyacetone phosphate + Iminoaspartate => 2 H2O + Phosphate + Quinolinate in the cytosol. Quinolinate synthase (EC 2.5.1.72), encoded by WP_015943096.1.
- 2 H+ + 5-Phospho-alpha-D-ribose 1-diphosphate + Quinolinate => CO2 + Nicotinate D-ribonucleotide + Diphosphate in the cytosol. Nicotinate-nucleotide diphosphorylase (carboxylating) (EC 2.4.2.19), encoded by WP_015942603.1 or WP_015943939.1.
- Farnesyl diphosphate + 8 Isopentenyl diphosphate => 8 Diphosphate + Undecaprenyl diphosphate in the cytosol. Undecaprenyl diphosphate synthase (EC 2.5.1, 2.5.1.31, 2.5.1.), encoded by WP_015944742.1.
- Isopentenyl diphosphate <=> Dimethylallyl diphosphate in the cytosol. Isopentenyl-diphosphate D-isomerase (EC 5.3.3.2), encoded by WP_005807782.1.
- H+ + 1-hydroxy-2-methyl-2-(E)-butenyl 4-diphosphate + NADH => H2O + Isopentenyl diphosphate + NAD+ in the cytosol. 1-hydroxy-2-methyl-2-(E)-butenyl 4-diphosphate reductase (ipdp) (EC 1.17.1.2), encoded by WP_015944583.1.
- 1-deoxy-D-xylulose 5-phosphate + NAD+ + O-Phospho-4-hydroxy-L-threonine => CO2 + H+ + 2 H2O + NADH + Pyridoxine 5'-phosphate + Phosphate in the cytosol. Pyridoxine 5'-phosphate synthase, encoded by WP_015943767.1.
- O2 + Pyridoxine 5'-phosphate => Hydrogen peroxide + Pyridoxal 5'-phosphate in the cytosol. Pyridoxine 5'-phosphate oxidase (EC 1.4.3.5), encoded by WP_015943370.1.
- D-Alanine + Pyridoxal 5'-phosphate => Pyridoxamine 5'-phosphate + Pyruvate in the cytosol. D-alanine transaminase, no gene assigned.
- H2O + Pyridoxamine 5'-phosphate => Phosphate + Pyridoxamine in the cytosol. Hypothetical enyme (EC 3.1.3.74), no gene assigned.
- ATP + Pyridoxamine => ADP + H+ + Pyridoxamine 5'-phosphate in the cytosol. Pyridoxamine kinase (EC 2.7.1.35), encoded by WP_015944146.1.
- H2O + O2 + Pyridoxamine 5'-phosphate => Hydrogen peroxide + Ammonium + Pyridoxal 5'-phosphate in the cytosol. Pyridoxamine 5'-phosphate oxidase (EC 1.4.3.5), encoded by WP_015943370.1.
- H2O + Pyridoxal 5'-phosphate => Phosphate + Pyridoxal in the cytosol. Pyridoxal 5-phosphate phosphatase (EC 3.1.3.74), encoded by WP_015945426.1.
- ATP + Pyridoxal => ADP + H+ + Pyridoxal 5'-phosphate in the cytosol. Pyridoxal kinase (EC 2.7.1.35), encoded by WP_015944146.1.
- H2O + Pyridoxine 5'-phosphate => Phosphate + Pyridoxine in the cytosol. Pyridoxine 5-phosphate phosphatase (EC 3.1.3.74), encoded by WP_015945426.1.
- ATP + Pyridoxine => ADP + H+ + Pyridoxine 5'-phosphate in the cytosol. Pyridoxine kinase (EC 2.7.1.35), encoded by WP_015944146.1.
- ATP + L-Cysteine + 1-deoxy-D-xylulose 5-phosphate + L-Tyrosine => 4-Methyl-5-(2-phosphoethyl)-thiazole + L-Alanine + AMP + CO2 + H+ + H2O + Diphosphate + 4-Hydroxy-benzyl alcohol in the cytosol. Thiazole phosphate synthesis, no gene assigned.
- 2-Methyl-4-amino-5-hydroxymethylpyrimidine diphosphate + 4-Methyl-5-(2-phosphoethyl)-thiazole + H+ => Diphosphate + Thiamin monophosphate in the cytosol. Thiamine-phosphate diphosphorylase (EC 2.5.1.3), encoded by WP_015944076.1 or WP_015944078.1.
- ATP + Thiamin monophosphate => ADP + Thiamine diphosphate in the cytosol. Thiamine-phosphate kinase (EC 2.7.4.16), no gene assigned.
- 2 H2O + Thiamine diphosphate => H+ + 2 Phosphate + Thiamin in the cytosol. Acidphosphatase (EC 3.1.3.2), no gene assigned.
- ATP + Thiamin => ADP + H+ + Thiamin monophosphate in the cytosol. Thiamine kinase (EC 2.7.1.89), encoded by WP_015944337.1.
- ATP + L-Glutamate + TRNA (Glu) => AMP + L-Glutamyl-tRNA(Glu) + Diphosphate in the cytosol. Glutamyl-tRNA synthetase (EC 6.1.1.24), encoded by WP_005810213.1.
- L-Glutamyl-tRNA(Glu) + H+ + NADPH => L-Glutamate 1-semialdehyde + NADP+ + TRNA (Glu) in the cytosol. Glutamyl-tRNA reductase (EC 1.2.1.70), encoded by WP_011460182.1.
- L-Glutamate 1-semialdehyde <=> 5-Amino-4-oxopentanoate in the cytosol. Glutamate-1-semialdehyde aminotransferase (EC 5.4.3.8), encoded by WP_015944558.1.
- 2 5-Amino-4-oxopentanoate => H+ + 2 H2O + Porphobilinogen in the cytosol. Porphobilinogen synthase (EC 4.2.1.24), encoded by WP_015944560.1.
- H2O + 4 Porphobilinogen => Hydroxymethylbilane + 4 Ammonium in the cytosol. Hydroxymethylbilane synthase (EC 4.3.1.8), encoded by WP_011460181.1.
- Hydroxymethylbilane => H2O + Uroporphyrinogen III in the cytosol. Uroporphyrinogen-III synthase (EC 4.2.1.75), encoded by WP_015944561.1.
- 2 S-Adenosyl-L-methionine + Uroporphyrinogen III => 2 S-Adenosyl-L-homocysteine + Dihydrosirohydrochlorin + H+ in the cytosol. Uroporphyrinogen methyltransferase (EC 2.1.1.107), encoded by WP_015944561.1 or WP_015944562.1.
- Dihydrosirohydrochlorin + NAD+ => H+ + NADH + Sirohydrochlorin in the cytosol. Sirohydrochlorin dehydrogenase (NAD) (EC 1.3.1.76), encoded by WP_015944562.1.
- Fe2+ + Sirohydrochlorin => 3 H+ + Siroheme in the cytosol. Sirohydrochlorin ferrochelatase (EC 4.99.1.4), encoded by WP_015944562.1.
- 4 H+ + Uroporphyrinogen III => 4 CO2 + Coproporphyrinogen III in the cytosol. Uroporphyrinogen decarboxylase (uroporphyrinogen III) (EC 4.1.1.37), no gene assigned.
- Coproporphyrinogen III + 2 H+ + O2 => 2 CO2 + 2 H2O + Protoporphyrinogen IX in the cytosol. Coproporphyrinogen oxidase (O2 required) (EC 1.3.3.3), encoded by WP_011460348.1.
- 1.5 O2 + Protoporphyrinogen IX => 3 H2O + Protoporphyrin in the cytosol. Protoporphyrinogen oxidase (aerobic) (EC 1.3.3.4), encoded by WP_005815394.1.
- Fe2+ + Protoporphyrin => 2 H+ + Protoheme in the cytosol. Ferrochelatase (EC 4.99.1.1), no gene assigned.
- L-Glutamate + 2-Oxo-3-hydroxy-4-phosphobutanoate <=> 2-Oxoglutarate + O-Phospho-4-hydroxy-L-threonine in the cytosol. O-Phospho-4-hydroxy-L-threonine:2-oxoglutarate aminotransferase (EC 2.6.1.52), encoded by WP_015945317.1.
- H2O + O-Phospho-4-hydroxy-L-threonine => 4-Hydroxy-L-threonine + Phosphate in the cytosol. 4-Hydroxy-L-threonine synthase (EC 4.2.3.1), encoded by WP_011459928.1.
- 4-Hydroxy-L-threonine + ATP => ADP + H+ + O-Phospho-4-hydroxy-L-threonine in the cytosol. 4-Hydroxy-L-threonine kinase (EC 2.7.1), no gene assigned.
- 5-amino-1-(5-phospho-D-ribosyl)imidazole + H2O + NAD+ => 4-Amino-2-methyl-5-phosphomethylpyrimidine + 2 Formate + 3 H+ + NADH in the cytosol. 4-amino-2-methyl-5-phosphomethylpyrimidine synthetase, encoded by WP_015944075.1.
- 4-Amino-2-methyl-5-phosphomethylpyrimidine + ATP => 2-Methyl-4-amino-5-hydroxymethylpyrimidine diphosphate + ADP in the cytosol. Phosphomethylpyrimidine kinase (EC 2.7.4.7), encoded by WP_015944078.1.
- 2-Methyl-4-amino-5-hydroxymethylpyrimidine diphosphate + H2O => 4-Amino-2-methyl-5-phosphomethylpyrimidine + H+ + Phosphate in the cytosol. 2-Methyl-4-amino-5-hydroxymethylpyrimidine diphosphatase, encoded by WP_015945426.1.
- L-Aspartate + H+ => Beta-Alanine + CO2 in the cytosol. Aspartate 1-decarboxylase (EC 4.1.1.15), encoded by WP_011458949.1.
- Beta-Alanine + ATP + (R)-Pantoate => AMP + H+ + (R)-Pantothenate + Diphosphate in the cytosol. Pantothenate synthase (EC 6.3.2.1), encoded by WP_011458948.1.
- ATP + (R)-Pantothenate => D-4'-Phosphopantothenate + ADP + H+ in the cytosol. Pantothenate kinase (EC 2.7.1.33), encoded by WP_005809761.1.
- D-4'-Phosphopantothenate + CTP + L-Cysteine => N-((R)-4-Phosphopantothenoyl)-L-cysteine + CMP + H+ + Diphosphate in the cytosol. Phosphopantothenate-cysteine ligase (EC 6.3.2.5), encoded by WP_011460556.1.
- N-((R)-4-Phosphopantothenoyl)-L-cysteine + H+ => CO2 + Pantetheine 4'-phosphate in the cytosol. Phosphopantothenoylcysteine decarboxylase (EC 4.1.1.36), encoded by WP_011460556.1.
- ATP + H+ + Pantetheine 4'-phosphate => Dephospho-CoA + Diphosphate in the cytosol. Pantetheine-phosphate adenylyltransferase (EC 2.7.7.3), encoded by WP_015944013.1.
- ATP + Dephospho-CoA => ADP + CoA + H+ in the cytosol. Dephospho-CoA kinase (EC 2.7.1.24), encoded by WP_005816768.1.
- L-Aspartate + Ubiquinone-8 => H+ + Iminoaspartate + Ubiquinol-8 in the cytosol. L-aspartate oxidase, encoded by WP_015942602.1.
- L-Aspartate + Fumarate => H+ + Iminoaspartate + Succinate in the cytosol. L-aspartate oxidase (EC 1.5.99), encoded by WP_015942602.1.
- L-Aspartate + O2 => H+ + Hydrogen peroxide + Iminoaspartate in the cytosol. L-aspartate oxidase (EC 1.4.3.16), encoded by WP_015942602.1.
- L-Cysteine + Dethiobiotin => L-Alanine + Biotin + 2 H+ in the cytosol. Biotin synthase (ala-L producing), encoded by WP_011461526.1 or WP_041271949.1.
- Dethiobiotin + 2 Sulfur <=> Biotin + Hydrogen sulfide in the cytosol. Biotin synthase (EC 2.8.1.6), encoded by WP_011462269.1 or WP_041271949.1.
- S-Adenosyl-L-methionine + Dethiobiotin + Sulfur => Biotin + 5'-Deoxyadenosine + H+ + L-Methionine in the cytosol. Biotin synthase (EC 2.8.1.6), encoded by WP_011461526.1 or WP_041271949.1.
- 5'-Deoxyadenosine + H2O => 5'-deoxyribose + Adenine in the cytosol. 5'-deoxyadenosine nuclosidase, no gene assigned.
- GTP + H2O => Cyclic pyranopterin monophosphate + Diphosphate in the cytosol. Cyclic pyranopterin monophosphate synthase (EC 4.1.99.18), encoded by (WP_011461153.1 and WP_015943408.1) or (WP_015943408.1 and WP_015943720.1) or (WP_015943408.1 and WP_026198795.1).
- Cyclic pyranopterin monophosphate + Cu2+ + 2 MoaD Protein with thiocarboxylate => 5 H+ + 2 MoaD Protein with carboxylate + Molybdopterin in the cytosol. Molybdopterin synthase, no gene assigned.
- ATP + H+ + MoaD Protein with carboxylate => MoaD Protein with bound AMP + Diphosphate in the cytosol. Molybdopterin synthase sulfurylase, encoded by WP_015943389.1.
- IscS with bound sulfur + MoaD Protein with bound AMP + NADH => AMP + IscS sulfur acceptor protein + MoaD Protein with thiocarboxylate + NAD+ in the cytosol. MoaD sulfuration (nadh, assumed), no gene assigned.
- L-Cysteine + IscS sulfur acceptor protein => L-Alanine + IscS with bound sulfur in the cytosol. ISC Cysteine desulfuration, encoded by WP_011460327.1.
- [2Fe-1S] desulfurated iron-sulfur cluster + IscS with bound sulfur + IscU scaffold protein => 4 H+ + IscS sulfur acceptor protein + IscU with bound [2Fe-2S] cluster in the cytosol. ISC [2Fe-2S] regeneration, encoded by WP_011460327.1 and WP_015944678.1.
- FADH2 + 2 Fe2+ + 2 IscS with bound sulfur + IscU with bound [2Fe-2S] cluster => FAD + 6 H+ + 2 IscS sulfur acceptor protein + IscU with two bound [2Fe-2S] clusters in the cytosol. ISC [2Fe-2S] Synthesis II, encoded by WP_011460327.1 and WP_015944678.1.
- FADH2 + 2 H+ + IscU with two bound [2Fe-2S] clusters => FAD + IscU with bound [4Fe-4S] cluster in the cytosol. ISC [4Fe-4S] Reduction, encoded by WP_015944678.1 or (WP_011460327.1 and WP_015944678.1).
- 4 H+ + IscU with bound [4Fe-4S] cluster => [4Fe-4S] iron-sulfur cluster + IscU scaffold protein in the cytosol. ISC [4Fe-4S] Transfer, encoded by WP_011460327.1 and WP_015944678.1.
- 2 [4Fe-4S] iron-sulfur cluster + 2 H+ + Hydrogen peroxide => 2 [3Fe-4S] damaged iron-sulfur cluster + 2 Fe3+ + 2 H2O in the cytosol. Iron-sulfur cluster damage (peroxide, spontaneous), spontaneous (no gene).
- [3Fe-4S] damaged iron-sulfur cluster + Fe2+ => [4Fe-4S] iron-sulfur cluster in the cytosol. Iron-sulfur cluster repair, encoded by WP_015943246.1.
- [4Fe-4S] iron-sulfur cluster + 2 S-Adenosyl-L-methionine + H+ + NAD+ + Octanoate (protein bound) => [2Fe-2S] iron-sulfur cluster + 2 5'-Deoxyadenosine + 2 Fe2+ + Lipoate (protein bound) + 2 L-Methionine + NADH in the cytosol. Lipoate synthase, no gene assigned.
- [2Fe-2S] iron-sulfur cluster + S-Adenosyl-L-methionine + Dethiobiotin => [2Fe-1S] desulfurated iron-sulfur cluster + Biotin + 5'-Deoxyadenosine + H+ + L-Methionine in the cytosol. Biotin synthase, encoded by WP_011461526.1.
- 4 H+ + IscU with bound [2Fe-2S] cluster => [2Fe-2S] iron-sulfur cluster + IscU scaffold protein in the cytosol. ISC [2Fe-2S] Transfer, encoded by WP_011460327.1 and WP_015944678.1.
- ATP + H+ + Molybdopterin => Adenylated molybdopterin + Diphosphate in the cytosol. Molybdopterin adenylyltransferase (EC 2.7.7.75), encoded by WP_015943410.1.
- Molybdenum cofactor + Adenylated molybdopterin => AMP + Bis-molybdenum cofactor + Cu2+ in the cytosol. Bis-molybdenum cofactor synthase, encoded by WP_015943497.1 or WP_015943501.1 or WP_015945018.1.
- Bis-molybdenum cofactor + GTP + H+ => Bis-molybdopterin mono-guanine dinucleotide + Diphosphate in the cytosol. Bis-molybdopterin guanine dinucleotide synthase (single GDP), encoded by WP_005817332.1 or WP_015945017.1.
- Bis-molybdopterin mono-guanine dinucleotide + GTP + H+ => Bis-molybdopterin guanine dinucleotide + Diphosphate in the cytosol. Bis-molybdopterin guanine dinucleotide synthase, encoded by WP_005817332.1 or WP_015945017.1.
- 2 H+ + Molybdate + Adenylated molybdopterin => AMP + Cu2+ + H2O + Molybdenum cofactor in the cytosol. Molybdenum cofactor synthase, encoded by WP_015943497.1 or WP_015943501.1 or WP_015945018.1.
- D-Ribulose 5-phosphate => 3,4-dihydroxy-2-butanone 4-phosphate + Formate + H+ in the cytosol. 3,4-Dihydroxy-2-butanone-4-phosphate synthase (EC 4.1.99.12), encoded by WP_015944241.1.
- 4-(1-D-Ribitylamino)-5-aminouracil + 3,4-dihydroxy-2-butanone 4-phosphate => 6,7-Dimethyl-8-(1-D-ribityl)lumazine + 2 H2O + Phosphate in the cytosol. Riboflavin synthase (EC 2.5.1.78), encoded by WP_005811752.1.
- 2 6,7-Dimethyl-8-(1-D-ribityl)lumazine => 4-(1-D-Ribitylamino)-5-aminouracil + Riboflavin in the cytosol. Riboflavin synthase (EC 2.5.1.9), no gene assigned.
- ATP + Riboflavin => ADP + FMN + H+ in the cytosol. Riboflavin kinase (EC 2.7.1.26), encoded by WP_015944713.1.
- ATP + FMN + H+ => FAD + Diphosphate in the cytosol. FMN adenylyltransferase (EC 2.7.7.2), encoded by WP_015944713.1.
- FMN + H+ + NADH => Reduced FMN + NAD+ in the cytosol. FMN reductase (EC 1.5.1.42), encoded by WP_005814516.1 or WP_015943722.1 or WP_015944106.1.
- FMN + H+ + NADPH => Reduced FMN + NADP+ in the cytosol. FMN reductase (EC 1.5.1.39), encoded by WP_005814516.1 or WP_015944106.1.
- D-Erythrose 4-phosphate + H2O + NAD+ <=> 4-Phospho-D-erythronate + 2 H+ + NADH in the cytosol. Erythrose 4-phosphate dehydrogenase (EC 1.2.1.72), encoded by WP_015944136.1.
- 4-Phospho-D-erythronate + NAD+ <=> H+ + NADH + 2-Oxo-3-hydroxy-4-phosphobutanoate in the cytosol. Erythronate 4-phosphate (4per) dehydrogenase (EC 1.1.1.290), no gene assigned.
- Oxidized glutathione + H+ + NADPH <=> 2 Reduced glutathione + NADP+ in the cytosol. Glutathione oxidoreductase (EC 1.8.1.7), no gene assigned.
- GTP + H2O => 2-Amino-4-hydroxy-6-(erythro-1,2,3-trihydroxypropyl)dihydropteridine triphosphate + Formate + H+ in the cytosol. GTP cyclohydrolase I (EC 3.5.4.16), encoded by WP_018211558.1.
- 2-Amino-4-hydroxy-6-(erythro-1,2,3-trihydroxypropyl)dihydropteridine triphosphate + H2O => Dihydroneopterin monophosphate + H+ + Diphosphate in the cytosol. Dihydroneopterin triphosphate pyrophosphatase (EC 3.6.1.67), encoded by WP_011459573.1 or WP_015944298.1.
- Dihydroneopterin monophosphate + H2O => Dihydroneopterin + Phosphate in the cytosol. Dihydroneopterin monophosphate dephosphorylase (EC 3.6.1.-), encoded by WP_015943261.1 or WP_015944298.1.
- Dihydroneopterin <=> 6-hydroxymethyl dihydropterin + Glycolaldehyde in the cytosol. Dihydroneopterin aldolase reversible (EC 4.1.2.25), encoded by WP_011462251.1.
- 6-hydroxymethyl dihydropterin + ATP => 6-hydroxymethyl-dihydropterin pyrophosphate + AMP + H+ in the cytosol. 6-hydroxymethyl-dihydropterin pyrophosphokinase (EC 2.7.6.3), no gene assigned.
- GTP + 3 H2O => 2,5-Diamino-6-(ribosylamino)-4-(3H)-pyrimidinone 5'-phosphate + Formate + 2 H+ + Diphosphate in the cytosol. GTP cyclohydrolase II (25drapp) (EC 3.5.4.25), encoded by WP_015944241.1.
- 2,5-Diamino-6-(ribosylamino)-4-(3H)-pyrimidinone 5'-phosphate + H+ + H2O => 5-Amino-6-(5'-phosphoribosylamino)uracil + Ammonium in the cytosol. Diaminohydroxyphosphoribosylaminopryrimidine deaminase (25drapp) (EC 3.5.4.26), encoded by WP_080518278.1.
- 5-Amino-6-(5'-phosphoribosylamino)uracil + H+ + NADPH => 5-Amino-6-(5'-phosphoribitylamino)uracil + NADP+ in the cytosol. 5-amino-6-(5-phosphoribosylamino)uracil reductase (EC 1.1.1.193), encoded by WP_080518278.1.
- 5-Amino-6-(5'-phosphoribitylamino)uracil + H2O => 4-(1-D-Ribitylamino)-5-aminouracil + Phosphate in the cytosol. Pyrimidine phosphatase (EC 3.1.3.-), no gene assigned.
- ATP + GTP => AMP + Guanosine 3'-diphosphate 5'-triphosphate + H+ in the cytosol. GTP diphosphokinase (EC 2.7.6.5), encoded by WP_005810772.1 or WP_005814581.1.
- Guanosine 3'-diphosphate 5'-triphosphate + H2O => GTP + Diphosphate in the cytosol. Guanosine 3'-diphosphate 5'-triphosphate 3'-diphosphatase (EC 3.1.7.2), no gene assigned.
- 4-Methyl-5-(2-hydroxyethyl)-thiazole + ATP => 4-Methyl-5-(2-phosphoethyl)-thiazole + ADP + H+ in the cytosol. Hydroxyethylthiazole kinase (EC 2.7.1.50), encoded by WP_005816651.1.
- 4-Amino-5-hydroxymethyl-2-methylpyrimidine + ATP => 4-Amino-2-methyl-5-phosphomethylpyrimidine + ADP + H+ in the cytosol. Hydroxymethylpyrimidine kinase (ATP) (EC 2.7.1.49), encoded by WP_015944078.1 or WP_015944146.1.
- Chorismate <=> Isochorismate in the cytosol. Isochorismate synthase (EC 5.4.4.2), encoded by WP_005810068.1.
- H2O + Isochorismate => 2,3-Dihydro-2,3-dihydroxybenzoate + Pyruvate in the cytosol. Isochorismatase (EC 3.3.2.1), no gene assigned.
- 2,3-Dihydro-2,3-dihydroxybenzoate + NAD+ <=> 2,3-Dihydroxybenzoate + H+ + NADH in the cytosol. 2,3-dihydro-2,3-dihydroxybenzoate dehydrogenase (EC 1.3.1.28), encoded by WP_015943327.1.
- 2,3-Dihydroxybenzoate + ATP + H+ => (2,3-Dihydroxybenzoyl)adenylate + Diphosphate in the cytosol. 2,3-dihydroxybenzoate adenylate synthase (EC 2.7.7.58), encoded by WP_015944913.1.
- 3 (2,3-Dihydroxybenzoyl)adenylate + 3 L-seryl-AMP => 6 AMP + Enterochelin + 6 H+ in the cytosol. Enterochelin synthase, no gene assigned.
- ATP + Lipoate => Lipoyl-AMP + Diphosphate in the cytosol. Lipoate-ATP adenylate transferase (EC 2.7.7.63), encoded by WP_015944285.1.
- Lipoyl-AMP => AMP + Lipoate (protein bound) in the cytosol. Lipoyl-adenylate protein ligase, encoded by WP_015944285.1.
- 3-Methyl-2-oxobutanoate + H2O + 5,10-Methylenetetrahydrofolate => 2-Dehydropantoate + 5,6,7,8-Tetrahydrofolate in the cytosol. 3-methyl-2-oxobutanoate hydroxymethyltransferase (EC 2.1.2.11), encoded by WP_015942735.1.
- 2-Dehydropantoate + H+ + NADPH => NADP+ + (R)-Pantoate in the cytosol. 2-dehydropantoate 2-reductase (EC 1.1.1.169), encoded by WP_005816729.1 or WP_011461191.1 or WP_015942664.1.
- H2O + NAD+ => AMP + 2 H+ + NMN in the cytosol. NAD diphosphatase (EC 3.6.1.9), encoded by WP_015943486.1.
- ATP + H+ + NMN => NAD+ + Diphosphate in the cytosol. Nicotinamide-nucleotide adenylyltransferase (EC 2.7.7.18), encoded by WP_005816533.1.
- ATP + NAD+ => ADP + H+ + NADP+ in the cytosol. NAD kinase (EC 2.7.1.23), encoded by WP_005810952.1.
- ATP + Deamino-NAD+ + Ammonium => AMP + H+ + NAD+ + Diphosphate in the cytosol. NAD synthase (nh3) (EC 6.3.1.5), encoded by WP_005808614.1 or WP_005810480.1.
- H2O + Nicotinamide => Nicotinate + Ammonium in the cytosol. Nicotinamidase (EC 3.5.1.19), encoded by WP_015943806.1.
- ATP + H2O + Nicotinate + 5-Phospho-alpha-D-ribose 1-diphosphate => ADP + Nicotinate D-ribonucleotide + Phosphate + Diphosphate in the cytosol. Nicotinic acid mononucleotide pyrophosphorylase (EC 6.3.4.21), encoded by WP_005808616.1.
- ATP + H+ + Octanoate (n-C8:0) => AMP + Octanoate (protein bound) + Diphosphate in the cytosol. Octanoate non-lipoylated apo domain ligase, encoded by WP_015944285.1.
- ATP + H+ + L-Serine <=> Diphosphate + L-seryl-AMP in the cytosol. (L-seryl)adenylate synthase, no gene assigned.
- 2-Succinyl-6-hydroxy-2,4-cyclohexadiene-1-carboxylate => H2O + O-Succinylbenzoate in the cytosol. O-succinylbenzoate-CoA synthase (EC 4.2.1.113), encoded by WP_015942784.1.
- ATP + CoA + O-Succinylbenzoate => AMP + Diphosphate + O-Succinylbenzoyl-CoA in the cytosol. O-succinylbenzoate-CoA ligase (EC 6.2.1.26), encoded by WP_015942783.1.
- O-Succinylbenzoyl-CoA => CoA + 1,4-Dihydroxy-2-naphthoate in the cytosol. Naphthoate synthase (EC 4.1.3.36), encoded by WP_015942782.1.

Genes: WP_015945426.1, WP_011459928.1, WP_015943369.1, WP_015944665.1, WP_015945220.1, WP_015945186.1, WP_015945187.1, WP_005810987.1, WP_015944075.1, WP_080518278.1, WP_011458949.1, WP_015942602.1, WP_015943497.1, WP_015943501.1, WP_015945018.1, WP_005817332.1, WP_015945017.1, WP_011461526.1, WP_041271949.1, WP_011462269.1, WP_015942564.1, WP_011461153.1, WP_015943408.1, WP_015943720.1, WP_026198795.1, WP_011460348.1, WP_015944241.1, WP_015943327.1, WP_015944913.1, WP_015945179.1, WP_011462251.1, WP_005809746.1, WP_005814937.1, WP_015944455.1, WP_041271985.1, WP_015944583.1, WP_015943261.1, WP_015944298.1, WP_011459573.1, WP_005816768.1, WP_005816729.1, WP_011461191.1, WP_015942664.1, WP_015944739.1, WP_005810949.1, WP_015944136.1, WP_015943246.1, WP_015944713.1, WP_005814516.1, WP_015943722.1, WP_015944106.1, WP_015944558.1, WP_011460182.1, WP_005810213.1, WP_018211558.1, WP_005810772.1, WP_005814581.1, WP_005816651.1, WP_011460181.1, WP_015944078.1, WP_015944146.1, WP_011460327.1, WP_015944678.1, WP_005810068.1, WP_005807782.1, WP_015944285.1, WP_011462273.1, WP_011459082.1, WP_015942744.1, WP_015942735.1, WP_015943410.1, WP_015943389.1, WP_015943486.1, WP_005810952.1, WP_005808614.1, WP_005810480.1, WP_005808616.1, WP_005816533.1, WP_015943806.1, WP_015942603.1, WP_015943939.1, WP_015942782.1, WP_015945317.1, WP_011458948.1, WP_015943370.1, WP_015943767.1, WP_005809761.1, WP_015944560.1, WP_011460556.1, WP_005815394.1, WP_015944013.1, WP_015943096.1, WP_005811752.1, WP_015944562.1, WP_015942783.1, WP_015942784.1, WP_015944337.1, WP_015944076.1, WP_015944742.1, WP_015944561.1

Subsystem: Cofactor and Prosthetic Group Biosynthesis